One subsystem of AGORA2 Escherichia coli KTE109, a genome-scale metabolic model of Escherichia coli KTE109, version 2.01: 3 reactions and 5 genes.

reaction | equation | compartment | EC | gene rule | PMID
3alpha,7alpha,24-trihydroxy-5beta-cholestanoyl-CoA oxidoreductase (NAD) | 25(S)-trihydroxycoprostanoyl-CoA + NAD+ <-> 3a,7a-Dihydroxy-5b-24-oxocholestanoyl-CoA + H+ + NADH | cytosol | - | WIA_RS02695 or WIA_RS10150 | -
11-Deoxycorticosterone ketol-isomerase | 11-deoxycorticosterone <-> 20-Hydroxy-3-oxopregn-4-en-21-al | cytosol | - | WP_000724160.1 or WIA_RS08230 | -
Steryl-Sulfatase | 3beta-hydroxyandrost-5-en-17-one 3-sulfate(1-) + H2O -> 3beta-hydroxyandrost-5-en-17-one + H+ + sulfate | cytosol | 3.1.6.2 | WIA_RS03560 | -

Genes: WIA_RS02695, WIA_RS10150, WP_000724160.1, WIA_RS08230, WIA_RS03560

Subsystem: Steroid metabolism